Pentose and glucuronate interconversions - Actinobacillus suis H91-0380
KEGG pathway asi00040
Organism: Actinobacillus suis H91-0380 (Prokaryotes > Bacteria > other Gammaproteobacteria > Actinobacillus)
The steps and any description are KEGG's general ones. This genome's genes are matched to them by orthology.
Class: Metabolism > Carbohydrate metabolism

Reactions:
- D-Xylulose <=> D-Xylulose 5-phosphate. ATP + D-Xylulose <=> ADP + D-Xylulose 5-phosphate (R01639, EC 2.7.1.17). Catalysed by xylulokinase: ASU2_08075.
- D-Glucose 1-phosphate => UDP-glucose. UTP + D-Glucose 1-phosphate <=> Diphosphate + UDP-glucose (R00289, EC 2.7.7.9). Catalysed by UTP--glucose-1-phosphate uridylyltransferase: ASU2_03800.
- 3-Dehydro-L-gulonate <=> (4R,5S)-4,5,6-Trihydroxy-2,3-dioxohexanoate. 3-Dehydro-L-gulonate + NAD+ <=> (4R,5S)-4,5,6-Trihydroxy-2,3-dioxohexanoate + NADH + H+ (R02637, EC 1.1.1.130). Catalysed by 3-dehydro-L-gulonate 2-dehydrogenase: ASU2_10040.
- 3-Dehydro-L-gulonate <=> (4R,5S)-4,5,6-Trihydroxy-2,3-dioxohexanoate. 3-Dehydro-L-gulonate + NADP+ <=> (4R,5S)-4,5,6-Trihydroxy-2,3-dioxohexanoate + NADPH + H+ (R02639, EC 1.1.1.130). Catalysed by 3-dehydro-L-gulonate 2-dehydrogenase: ASU2_10040.
- 3-Dehydro-L-gulonate => 3-Dehydro-L-gulonate 6-phosphate. 3-Dehydro-L-gulonate + ATP <=> 3-Dehydro-L-gulonate 6-phosphate + ADP (R07127, EC 2.7.1.53). Catalysed by L-xylulokinase: ASU2_02855, ASU2_09985.
- 3-Dehydro-L-gulonate 6-phosphate => L-Xylulose 5-phosphate. 3-Dehydro-L-gulonate 6-phosphate + H+ <=> L-Xylulose 5-phosphate + CO2 (R07125, EC 4.1.1.85). Catalysed by 3-dehydro-L-gulonate-6-phosphate decarboxylase: ulaD (ASU2_09050).
- L-Xylulose <=> L-Xylulose 5-phosphate. ATP + L-Xylulose <=> ADP + L-Xylulose 5-phosphate (R01901, EC 2.7.1.53). Catalysed by L-xylulokinase: ASU2_02855, ASU2_09985.
- D-Xylose <=> D-Xylulose (R01432, EC 5.3.1.5). Catalysed by xylose isomerase: ASU2_08080.
- D-Ribulose 5-phosphate <=> D-Xylulose 5-phosphate (R01529, EC 5.1.3.1). Catalysed by ribulose-phosphate 3-epimerase: ASU2_08265.
- L-Arabinose <=> L-Ribulose (R01761, EC 5.3.1.4). Catalysed by L-arabinose isomerase: ASU2_02065.
- L-Ribulose 5-phosphate <=> L-Xylulose 5-phosphate (R03244, EC 5.1.3.22). Catalysed by L-ribulose-5-phosphate 3-epimerase: ASU2_09075.
- L-Ribulose 5-phosphate <=> D-Xylulose 5-phosphate (R05850, EC 5.1.3.4). Catalysed by L-ribulose-5-phosphate 4-epimerase: araD (ASU2_09080).
